One subsystem of SRR9275525.asm1 (Gibbons-Lab/2021_microbiome_course_data), a genome-scale metabolic model of an organism or community that the file does not name: 4 reactions and 1 gene.
The model file names no subsystems; reactions are grouped by the subsystem or pathway that their identifiers have in BiGG, VMH, KEGG or MetaCyc, so a group may be only a fragment of its pathway.

reaction | equation | compartment | EC | gene rule | PMID
Acetamide transport, extracellular | Acetamide [extracellular space] -> Acetamide [cytosol] | several | - | - | -
Release of biotin across the basolatral membrane | Biotin [cytosol] <-> Biotin [extracellular space] | several | - | k141_19_4 | -
DHPt | 4,5-dihydroxy-2,3-pentanedione [cytosol] -> 4,5-dihydroxy-2,3-pentanedione [extracellular space] | several | - | - | -
IBTOLt | Isobutanol [cytosol] -> Isobutanol [extracellular space] | several | - | - | -

Subsystem: Transport of unknown mechanism